lgmncmodiMM904_NADcorrected_1127_MTHFDi (tlawrence3/Tasmanian-Devil): Transport, Vacuolar
Organism: Saccharomyces cerevisiae S288C
13 reactions and 4 genes.
The model file names no subsystems; reactions are grouped by the subsystem or pathway that their identifiers have in BiGG, VMH, KEGG or MetaCyc, so a group may be only a fragment of its pathway.

- Glycogen [cytosol] => Glycogen [vacuole]. Glycogen vacuolar  transport  via autophagy, no gene assigned.
- D_Glucose [cytosol] <=> D_Glucose [vacuole]. Glucose transport  vacuolar, no gene assigned.
- Trehalose [cytosol] <=> Trehalose [vacuole]. Trehalose vacuolar transport via proton symport, no gene assigned.
- L_Asparagine [cytosol] => L_Asparagine [vacuole]. L asparagine transport in via proton antiport  vacuolar, encoded by AVT1.
- L_Asparagine [vacuole] => L_Asparagine [cytosol]. L asparagine transport out via proton symport  vacuolar, encoded by AVT3 or AVT4.
- L_Glutamine [cytosol] => L_Glutamine [vacuole]. L glutamine transport in via proton antiport  vacuolar, encoded by AVT1.
- L_Glutamine [vacuole] => L_Glutamine [cytosol]. L glutamine transport out via proton symport  vacuolar, encoded by AVT3 or AVT4.
- L_Isoleucine [cytosol] => L_Isoleucine [vacuole]. L isoleucine transport in via proton antiport  vacuolar, encoded by AVT1.
- L_Isoleucine [vacuole] => L_Isoleucine [cytosol]. L isoleucine transport out via proton symport  vacuolar, encoded by AVT3 or AVT4.
- L_Leucine [cytosol] => L_Leucine [vacuole]. L leucine transport in via proton antiport  vacuolar, encoded by AVT1.
- L_Leucine [vacuole] => L_Leucine [cytosol]. L leucine transport out via proton symport  vacuolar, encoded by AVT4 or AVT3.
- L_Tyrosine [cytosol] => L_Tyrosine [vacuole]. L tyrosine transport in via proton antiport  vacuolar, encoded by VBA2 or AVT1.
- L_Tyrosine [vacuole] => L_Tyrosine [cytosol]. L tyrosine transport out via proton symport  vacuolar, encoded by AVT3 or AVT4.